# De Novo Triacylglycerol Biosynthesis TG(20:0/22:0/i-19:0) (SMP0105554, PW106595)

Organism: Rattus norvegicus
Category: Metabolite Pathway / Metabolic

## Summary
A triglyceride (TG, triacylglycerol, TAG, or triacylglyceride) is an ester derived from glycerol and three fatty acids. Triglycerides are the main constituents of body fat in humans and other animals, as well as vegetable fat. They are also present in the blood to enable the bidirectional transference of adipose fat and blood glucose from the liver, and are a major component of human skin oils (Wikipedia). De novo biosynthesis of triglycerides is also known as the phosphatidic acid pathway, and it is mainly associated with the liver and adipose tissue. All membrane-localized enzymes are coloured dark green in the image. First, dihydroxyacetone phosphate (or glycerone phosphate) from glycolysis is used by the cytosolic enzyme glycerol-3-phosphate dehydrogenase [NAD(+)] to synthesize sn-glycerol 3-phosphate. Second, the mitochondrial outer membrane enzyme glycerol-3-phosphate acyltransferase esterifies an acyl-group to the sn-1 position of sn-glycerol 3-phosphate to form 1-acyl-sn-glycerol 3-phosphate (lysophosphatidic acid or LPA). The next three steps are localized to the endoplasmic reticulum membrane. The enzyme 1-acyl-sn-glycerol-3-phosphate acyltransferase converts LPA into phosphatidic acid (1,2-diacyl-sn-glycerol 3-phosphate) by esterifying an acyl-group to the sn-2 position of the glycerol backbone. Next, magnesium-dependent phosphatidate phosphatase catalyzes the conversion of phosphatidic acid into diacylglycerol. Last, the enzyme diacylglycerol O-acyltransferase synthesizes triacylglycerol from diacylglycerol and a fatty acyl-CoA.

## Reactions
1. NADH + Dihydroxyacetone phosphate + Hydrogen Ion => NAD + Glycerol 3-phosphate; enzyme: Glycerol-3-phosphate dehydrogenase [NAD(+)], cytoplasmic (Gpd1l)
2. Eicosanoyl-CoA + Glycerol 3-phosphate => Coenzyme A + LPA(20:0/0:0); enzyme: Glycerol-3-phosphate acyltransferase 2, mitochondrial (Gpat2)
3. Transport: LPA(20:0/0:0) [Mitochondrial Outer Membrane] => LPA(20:0/0:0) [Endoplasmic Reticulum Membrane]
4. LPA(20:0/0:0) + Docosanoyl-CoA => Coenzyme A + PA(20:0/22:0); enzyme: 1-acylglycerol-3-phosphate O-acyltransferase 1
5. Water + PA(20:0/22:0) => Phosphate + DG(20:0/22:0/0:0); enzyme: Lipin 2
6. Isononadecanoyl-CoA + DG(20:0/22:0/0:0) => Coenzyme A + TG(20:0/22:0/i-19:0); enzyme: Diacylglycerol O-acyltransferase (Dgat1)

## Linked pathways
Glycolysis via Dihydroxyacetone phosphate

## Proteins
Glycerol-3-phosphate dehydrogenase [NAD(+)] (Gpd1l, D3ZAP9); Glycerol-3-phosphate acyltransferase 2, mitochondrial (Gpat2, D3ZI76); 1-acylglycerol-3-phosphate O-acyltransferase 1; Lipin 2; Diacylglycerol O-acyltransferase 1 (Dgat1, Q9ERM3)

## Metabolites
Coenzyme A; DG(20:0/22:0/0:0); Dihydroxyacetone phosphate; Docosanoyl-CoA; Eicosanoyl-CoA; Glycerol 3-phosphate; Hydrogen Ion; Isononadecanoyl-CoA; LPA(20:0/0:0); NAD; NADH; PA(20:0/22:0); Phosphate; TG(20:0/22:0/i-19:0); Water

## References
PMID 15057822, PMID 22673903